Pathway: Metabolic pathways - Epinephelus fuscoguttatus (brown-marbled grouper) (part 5 of 13)
KEGG pathway efo01100
Organism: Epinephelus fuscoguttatus (brown-marbled grouper) (Eukaryotes > Animals > Fishes > other Teleostei)
Derived from the reference map by orthology, which does not show that the pathway is active here.

C19-Steroid hormone biosynthesis, pregnenolone => testosterone => dihydrotestosterone (module M00976, complete in this genome)
(5) Testosterone <=> Dihydrotestosterone. Dihydrotestosterone + NADP+ <=> Testosterone + NADPH + H+ (R02497, EC 1.3.1.22). Catalysed by 3-oxo-5-alpha-steroid 4-dehydrogenase 1: srd5a1 (125904613); 3-oxo-5-alpha-steroid 4-dehydrogenase 2: srd5a2a (125885534), srd5a2b (125903872); 3-oxo-5-alpha-steroid 4-dehydrogenase 3 / polyprenol reductase: srd5a3 (125896382).

Serine biosynthesis, glycerate-3P => serine (module M00020, complete in this genome)
(1) 3-Phospho-D-glycerate <=> 3-Phosphonooxypyruvate. 3-Phospho-D-glycerate + NAD+ <=> 3-Phosphonooxypyruvate + NADH + H+ (R01513, EC 1.1.1.95). Catalysed by D-3-phosphoglycerate dehydrogenase / 2-oxoglutarate reductase: phgdh (125900262).
(2) 3-Phosphonooxypyruvate <=> O-Phospho-L-serine. O-Phospho-L-serine + 2-Oxoglutarate <=> 3-Phosphonooxypyruvate + L-Glutamate (R04173, EC 2.6.1.52). Catalysed by phosphoserine aminotransferase: psat1 (125890187).
(3) O-Phospho-L-serine <=> L-Serine. O-Phospho-L-serine + H2O <=> L-Serine + Orthophosphate (R00582, EC 3.1.3.3). Catalysed by phosphoserine phosphatase: psph (125888832).

GABA (gamma-Aminobutyrate) shunt (module M00027, complete in this genome)
(1) L-Glutamate <=> 4-Aminobutanoate. L-Glutamate <=> 4-Aminobutanoate + CO2 (R00261, EC 4.1.1.15). Catalysed by glutamate decarboxylase: gad2 (125881931), 125900054, 125901579, gad3 (125902807).
(2) 4-Aminobutanoate <=> Succinate semialdehyde. 4-Aminobutanoate + 2-Oxoglutarate <=> Succinate semialdehyde + L-Glutamate (R01648, EC 2.6.1.19). Catalysed by 4-aminobutyrate aminotransferase / (S)-3-amino-2-methylpropionate transaminase: abat (125878830).
(3) Succinate semialdehyde <=> Succinate. Succinate semialdehyde + NAD+ + H2O <=> Succinate + NADH + H+ (R00713, EC 1.2.1.24). Catalysed by succinate-semialdehyde dehydrogenase: aldh5a1 (125893901).

C10-C20 isoprenoid biosynthesis, non-plant eukaryotes (module M00367, complete in this genome)
(1) Dimethylallyl diphosphate + Isopentenyl diphosphate <=> Geranyl diphosphate. Dimethylallyl diphosphate + Isopentenyl diphosphate <=> Diphosphate + Geranyl diphosphate (R01658, EC 2.5.1.1). Catalysed by farnesyl diphosphate synthase: fdps (125893557); geranylgeranyl diphosphate synthase, type III: ggps1 (125903371).
(2) Geranyl diphosphate + Isopentenyl diphosphate <=> trans,trans-Farnesyl diphosphate. Geranyl diphosphate + Isopentenyl diphosphate <=> Diphosphate + trans,trans-Farnesyl diphosphate (R02003, EC 2.5.1.10). Catalysed by farnesyl diphosphate synthase: fdps; geranylgeranyl diphosphate synthase, type III: ggps1.
(3) trans,trans-Farnesyl diphosphate + Isopentenyl diphosphate <=> Geranylgeranyl diphosphate. trans,trans-Farnesyl diphosphate + Isopentenyl diphosphate <=> Diphosphate + Geranylgeranyl diphosphate (R02061, EC 2.5.1.29). Catalysed by geranylgeranyl diphosphate synthase, type III: ggps1.

Inositol phosphate metabolism, Ins(1,3,4)P3 => phytate (module M00132, complete in this genome)
(1) 1D-myo-Inositol 1,3,4-trisphosphate <=> 1D-myo-Inositol 1,3,4,6-tetrakisphosphate. ATP + 1D-myo-Inositol 1,3,4-trisphosphate <=> ADP + 1D-myo-Inositol 1,3,4,6-tetrakisphosphate (R03429, EC 2.7.1.159). Catalysed by inositol-1,3,4-trisphosphate 5/6-kinase / inositol-tetrakisphosphate 1-kinase: 125888865, itpk1b (125900464).
(2) 1D-myo-Inositol 1,3,4,6-tetrakisphosphate <=> 1D-myo-Inositol 1,3,4,5,6-pentakisphosphate. ATP + 1D-myo-Inositol 1,3,4,6-tetrakisphosphate <=> ADP + 1D-myo-Inositol 1,3,4,5,6-pentakisphosphate (R03478, EC 2.7.1.140). Catalysed by inositol-polyphosphate multikinase: ipmkb (125880998).
(3) 1D-myo-Inositol 1,3,4,5,6-pentakisphosphate <=> Phytic acid. Phytic acid + ADP <=> 1D-myo-Inositol 1,3,4,5,6-pentakisphosphate + ATP (R05202, EC 2.7.1.158). Catalysed by inositol-pentakisphosphate 2-kinase: ippk (125892230).

Glycosaminoglycan biosynthesis, chondroitin sulfate backbone (module M00058, complete in this genome)
(1) (Gal)2 (GlcA)1 (Xyl)1 (Ser)1 <=> (Gal)2 (GalNAc)1 (GlcA)1 (Xyl)1 (Ser)1. UDP-N-acetyl-D-galactosamine + G00157 <=> UDP + G00158 (R05929, EC 2.4.1.174). Catalysed by chondroitin sulfate N-acetylgalactosaminyltransferase 1/2: csgalnact1a (125878626), 125890991, csgalnact2 (125903769).
(2) (Gal)2 (GalNAc)1 (GlcA)1 (Xyl)1 (Ser)1 <=> (Gal)2 (GalNAc)1 (GlcA)2 (Xyl)1 (Ser)1. UDP-D-glucuronate + G00158 <=> UDP + G00159 (R05931, EC 2.4.1.226). Catalysed by chondroitin polymerizing factor: chpfa (125899646); chondroitin polymerizing factor 2: chpf2 (125881911); chondroitin sulfate synthase: chsy1 (125879635), 125905799.
(3) (Gal)2 (GalNAc)1 (GlcA)2 (Xyl)1 (Ser)1 <=> (Gal)2 (GalNAc)2 (GlcA)2 (Xyl)1 (Ser)1. UDP-N-acetyl-D-galactosamine + G00159 <=> UDP + G00160 (R05932, EC 2.4.1.175). Catalysed by chondroitin polymerizing factor: chpfa; chondroitin sulfate synthase: chsy1, 125905799.

Glycosaminoglycan biosynthesis, heparan sulfate backbone (module M00059, complete in this genome)
(1) (Gal)2 (GlcA)1 (Xyl)1 (Ser)1 <=> (Gal)2 (GlcA)1 (GlcNAc)1 (Xyl)1 (Ser)1. UDP-N-acetyl-D-glucosamine + G00157 <=> UDP + G00162 (R05930, EC 2.4.1.223). Catalysed by alpha-1,4-N-acetylglucosaminyltransferase EXTL2: extl2 (125901975); alpha-1,4-N-acetylglucosaminyltransferase EXTL3: extl3 (125897137).
(2) (Gal)2 (GlcA)1 (GlcNAc)1 (Xyl)1 (Ser)1 <=> (Gal)2 (GlcA)2 (GlcNAc)1 (Xyl)1 (Ser)1. UDP-D-glucuronate + G00162 <=> UDP + G00163 (R05935, EC 2.4.1.225). Catalysed by glucuronyl/N-acetylglucosaminyl transferase EXT1: 125904485; glucuronyl/N-acetylglucosaminyl transferase EXT2: ext2 (125881736).
(3) (Gal)2 (GlcA)2 (GlcNAc)1 (Xyl)1 (Ser)1 <=> (Gal)2 (GlcA)2 (GlcNAc)2 (Xyl)1 (Ser)1. UDP-N-acetyl-D-glucosamine + G00163 <=> UDP + G00164 (R05936, EC 2.4.1.224). Catalysed by alpha-1,4-N-acetylglucosaminyltransferase EXTL3: extl3.

Creatine pathway (module M00047, complete in this genome)
(1) L-Arginine <=> Guanidinoacetate. L-Arginine + Glycine <=> L-Ornithine + Guanidinoacetate (R00565, EC 2.1.4.1). Catalysed by glycine amidinotransferase: gatm (125880219), 125903378.
(2) Guanidinoacetate <=> Creatine. S-Adenosyl-L-methionine + Guanidinoacetate <=> S-Adenosyl-L-homocysteine + Creatine (R01883, EC 2.1.1.2). Catalysed by guanidinoacetate N-methyltransferase: gamt (125896270).
(3) Creatine <=> Phosphocreatine. ATP + Creatine <=> ADP + Phosphocreatine (R01881, EC 2.7.3.2). Catalysed by creatine kinase: 125887505, 125890597, ckbb (125896863), ckba (125901197), ckmt2a (125906071); creatine kinase M-type: zgc:172076 (125886147), ckmb (125889568), ckma (125897995).
(4) Phosphocreatine <=> Creatinine. Phosphocreatine <=> Creatinine + Orthophosphate (R07420). Non-enzymatic.

Proline biosynthesis, glutamate => proline (module M00015, complete in this genome)
(1) L-Glutamate <=> L-Glutamyl 5-phosphate. ATP + L-Glutamate <=> ADP + L-Glutamyl 5-phosphate (R00239, EC 2.7.2.11). Catalysed by delta-1-pyrroline-5-carboxylate synthetase: aldh18a1 (125880556), 125903725.
(2) L-Glutamyl 5-phosphate <=> L-Glutamate 5-semialdehyde. L-Glutamate 5-semialdehyde + Orthophosphate + NADP+ <=> L-Glutamyl 5-phosphate + NADPH + H+ (R03313, EC 1.2.1.41). Catalysed by delta-1-pyrroline-5-carboxylate synthetase: aldh18a1, 125903725.
(3) L-Glutamate 5-semialdehyde <=> (S)-1-Pyrroline-5-carboxylate. L-Glutamate 5-semialdehyde <=> (S)-1-Pyrroline-5-carboxylate + H2O (R03314). Non-enzymatic.
(4) (S)-1-Pyrroline-5-carboxylate <=> L-Proline. Reaction R01251 (pycr1a, pycr1b, pycr3), as in step 3 of module M00972.

Acylglycerol degradation (module M00098, complete in this genome)
(1) Triacylglycerol <=> 1,2-Diacyl-sn-glycerol. Triacylglycerol + H2O <=> 1,2-Diacyl-sn-glycerol + Fatty acid (R02250, EC 3.1.1.3). Catalysed by patatin-like phospholipase domain-containing protein 3: pnpla3 (125883002); pancreatic lipase-related protein 1: 125903982; patatin-like phospholipase domain-containing protein 2: 125886905, 125887442, pnpla2 (125887874), pnpla1 (125891590); hepatic triacylglycerol lipase: lipca (125899931); endothelial lipase: lipg (125890408).
(2) 1,2-Diacyl-sn-glycerol <=> 1-Acylglycerol. 1,2-Diacyl-sn-glycerol + H2O <=> 1-Acylglycerol + Fatty acid (R02687, EC 3.1.1.3). Catalysed by patatin-like phospholipase domain-containing protein 3: pnpla3; pancreatic lipase-related protein 1: 125903982; patatin-like phospholipase domain-containing protein 2: 125886905, 125887442, pnpla2, pnpla1; hepatic triacylglycerol lipase: lipca; endothelial lipase: lipg.
(3) 1-Acylglycerol <=> Glycerol. 1-Acylglycerol + H2O <=> Glycerol + Fatty acid (R01351, EC 3.1.1.23). Catalysed by acylglycerol lipase: mgll (125891131); abhydrolase domain-containing protein 16A: abhd16a (125893124).

Propanoyl-CoA metabolism, propanoyl-CoA => succinyl-CoA (module M00741, complete in this genome)
(1) Propanoyl-CoA <=> (S)-Methylmalonyl-CoA. ATP + Propanoyl-CoA + HCO3- <=> ADP + Orthophosphate + (S)-Methylmalonyl-CoA (R01859, EC 6.4.1.3). Catalysed by propionyl-CoA carboxylase alpha subunit: pcca (125903961); propionyl-CoA carboxylase beta subunit: pccb (125900615).
(2) (S)-Methylmalonyl-CoA <=> (R)-Methylmalonyl-CoA. (R)-Methylmalonyl-CoA <=> (S)-Methylmalonyl-CoA (R02765, EC 5.1.99.1). Catalysed by methylmalonyl-CoA/ethylmalonyl-CoA epimerase: mcee (125900768).
(3) (R)-Methylmalonyl-CoA <=> Succinyl-CoA (R00833, EC 5.4.99.2). Catalysed by methylmalonyl-CoA mutase: mmut (125897068).

UDP-Glc biosynthesis, Glc => UDP-Glc (module M00549, complete in this genome)
(1) alpha-D-Glucose <=> alpha-D-Glucose 6-phosphate. Reaction R01786 (125881853, 125881861, 125882877, hk2, 125897900, gck), as in step 1 of module M00001.
(2) alpha-D-Glucose 6-phosphate <=> D-Glucose 1-phosphate. D-Glucose 1-phosphate <=> alpha-D-Glucose 6-phosphate (R00959, EC 5.4.2.2). Catalysed by phosphoglucomutase: pgm1 (125895681), 125902658; phosphoglucomutase / phosphopentomutase: pgm2 (125886457).
(3) D-Glucose 1-phosphate <=> UDP-glucose. UTP + D-Glucose 1-phosphate <=> Diphosphate + UDP-glucose (R00289, EC 2.7.7.9). Catalysed by UTP--glucose-1-phosphate uridylyltransferase: 125886364, ugp2b (125903208).

Betaine biosynthesis, choline => betaine (module M00555, complete in this genome)
(1) Choline <=> Betaine aldehyde. Choline + Acceptor <=> Betaine aldehyde + Reduced acceptor (R01025, EC 1.1.99.1). Catalysed by choline dehydrogenase: chdh (125891152).
(2) Betaine aldehyde <=> Betaine. Betaine aldehyde + NAD+ + H2O <=> Betaine + NADH + 2 H+ (R02565, EC 1.2.1.8). Catalysed by aldehyde dehydrogenase family 7 member A1: aldh7a1. Alternatively: Betaine aldehyde + NADP+ + H2O <=> Betaine + NADPH + 2 H+ (R02566, EC 1.2.1.8). Catalysed by aldehyde dehydrogenase family 7 member A1: aldh7a1.

Glycosphingolipid biosynthesis, ganglio series, LacCer => GT3 (module M00069, complete in this genome)
(1) Lactosylceramide <=> GM3. CMP-N-acetylneuraminate + Lactosylceramide <=> CMP + GM3 (R05937, EC 2.4.3.9). Catalysed by lactosylceramide alpha-2,3-sialyltransferase (sialyltransferase 9): st3gal5 (125894471).
(2) GM3 <=> GD3. CMP-N-acetylneuraminate + GM3 <=> CMP + GD3 (R05940, EC 2.4.3.8). Catalysed by alpha-N-acetylneuraminate alpha-2,8-sialyltransferase (sialyltransferase 8A): st8sia1 (125882523).
(3) GD3 <=> GT3. CMP-N-acetylneuraminate + GD3 <=> CMP + GT3 (R05947, EC 2.4.3.8). Catalysed by alpha-N-acetyl-neuraminate alpha-2,8-sialyltransferase (sialyltransferase 8E): st8sia5 (125906183); alpha-N-acetylneuraminate alpha-2,8-sialyltransferase (sialyltransferase 8A): st8sia1.

Phosphatidylcholine (PC) biosynthesis, choline => PC (module M00090, complete in this genome)
(1) Choline <=> Choline phosphate. ATP + Choline <=> ADP + Choline phosphate (R01021, EC 2.7.1.32). Catalysed by choline/ethanolamine kinase: chkb (125886726), chka (125887553).
(2) Choline phosphate <=> CDP-choline. CTP + Choline phosphate <=> Diphosphate + CDP-choline (R01890, EC 2.7.7.15). Catalysed by choline-phosphate cytidylyltransferase: pcyt1ba (125881778), pcyt1bb (125898295), pcyt1aa (125902082).
(3) CDP-choline <=> Phosphatidylcholine. CDP-choline + 1,2-Diacyl-sn-glycerol <=> CMP + Phosphatidylcholine (R01321, EC 2.7.8.2). Catalysed by diacylglycerol cholinephosphotransferase: chpt1 (125882866); choline/ethanolamine phosphotransferase: cept1b (125892361).

Phosphatidylcholine (PC) biosynthesis, PE => PC (module M00091, complete in this genome)
(1) Phosphatidylethanolamine <=> Phosphatidyl-N-methylethanolamine. S-Adenosyl-L-methionine + Phosphatidylethanolamine <=> S-Adenosyl-L-homocysteine + Phosphatidyl-N-methylethanolamine (R02056, EC 2.1.1.17). Catalysed by phosphatidylethanolamine/phosphatidyl-N-methylethanolamine N-methyltransferase: pemt (125880773).
(2) Phosphatidyl-N-methylethanolamine <=> Phosphatidyl-N-dimethylethanolamine. S-Adenosyl-L-methionine + Phosphatidyl-N-methylethanolamine <=> S-Adenosyl-L-homocysteine + Phosphatidyl-N-dimethylethanolamine (R03424, EC 2.1.1.71). Catalysed by phosphatidylethanolamine/phosphatidyl-N-methylethanolamine N-methyltransferase: pemt.
(3) Phosphatidyl-N-dimethylethanolamine <=> Phosphatidylcholine. S-Adenosyl-L-methionine + Phosphatidyl-N-dimethylethanolamine <=> S-Adenosyl-L-homocysteine + Phosphatidylcholine (R01320, EC 2.1.1.71). Catalysed by phosphatidylethanolamine/phosphatidyl-N-methylethanolamine N-methyltransferase: pemt.

Phosphatidylethanolamine (PE) biosynthesis, ethanolamine => PE (module M00092, complete in this genome)
(1) Ethanolamine <=> Ethanolamine phosphate. ATP + Ethanolamine <=> ADP + Ethanolamine phosphate (R01468, EC 2.7.1.82). Catalysed by ethanolamine kinase: etnk1 (125882848), zgc:113516 (125887334), etnk2 (125891002); choline/ethanolamine kinase: chkb, chka.
(2) Ethanolamine phosphate <=> CDP-ethanolamine. CTP + Ethanolamine phosphate <=> Diphosphate + CDP-ethanolamine (R02038, EC 2.7.7.14). Catalysed by ethanolamine-phosphate cytidylyltransferase: 125879959, pcyt2 (125886003).
(3) CDP-ethanolamine <=> Phosphatidylethanolamine. CDP-ethanolamine + 1,2-Diacyl-sn-glycerol <=> CMP + Phosphatidylethanolamine (R02057, EC 2.7.8.1). Catalysed by ethanolaminephosphotransferase: selenoi (125897101); choline/ethanolamine phosphotransferase: cept1b.

Glycogen biosynthesis, glucose-1P => glycogen/starch (module M00854, complete in this genome)
(1) D-Glucose 1-phosphate <=> UDP-glucose. Reaction R00289 (125886364, ugp2b), as in step 3 of module M00549.
(2) UDP-glucose <=> Amylose. UDP-glucose + Amylose <=> UDP + Amylose (R00292, EC 2.4.1.11). Catalysed by glycogen synthase: gys1 (125880004), gys2 (125882641); glycogenin: 125881673, gyg2 (125884764), 125901015.
(3) From the substrate of step 1: D-Glucose 1-phosphate <=> ADP-glucose. Reaction R00948. No gene is listed for this step.
(4) ADP-glucose <=> Amylose. Reaction R02421. No gene is listed for this step.
(5) Amylose <=> Starch (R02110, EC 2.4.1.18). Catalysed by 1,4-alpha-glucan branching enzyme: gbe1b (125888650).

Lipoic acid biosynthesis, animals and bacteria, octanoyl-ACP => dihydrolipoyl-H => dihydrolipoyl-E2 (module M00883, complete in this genome)
(1) Octanoyl-[acp] <=> [Glycine cleavage system H]-N6-octanoyl-L-lysine. Octanoyl-[acp] + Glycine cleavage system H <=> [Glycine cleavage system H]-N6-octanoyl-L-lysine + Acyl-carrier protein (R12428, EC 2.3.1.181). Catalysed by lipoyl(octanoyl) transferase 2: lipt2 (125889551).
(2) [Glycine cleavage system H]-N6-octanoyl-L-lysine <=> Dihydrolipoylprotein. [Glycine cleavage system H]-N6-octanoyl-L-lysine + [Fe-S] cluster scaffold protein carrying a [4Fe-4S]2+ cluster + 2 S-Adenosyl-L-methionine + 2 Reduced [2Fe-2S] ferredoxin + 8 H+ <=> Dihydrolipoylprotein + [Fe-S] cluster scaffold protein + 2 Hydrogen sulfide + 4 Fe2+ + 2 L-Methionine + 2 5'-Deoxyadenosine + 2 Oxidized [2Fe-2S] ferredoxin (R12424, EC 2.8.1.8). Catalysed by lipoyl synthase: lias (125886466).
(3) Dihydrolipoylprotein <=> Enzyme N6-(dihydrolipoyl)lysine. Dihydrolipoylprotein + Lipoyl-carrier protein E2 <=> Glycine cleavage system H + Enzyme N6-(dihydrolipoyl)lysine (R12432, EC 2.3.1.204). Catalysed by lipoyltransferase 1: lipt1 (125884845).

Betaine metabolism, animals, betaine => glycine (module M00974, complete in this genome)
(1) Betaine <=> N,N-Dimethylglycine. Betaine + L-Homocysteine <=> N,N-Dimethylglycine + L-Methionine (R02821, EC 2.1.1.5). Catalysed by betaine-homocysteine S-methyltransferase: 125890425, 125890426, 125890449, 125890450, 125906136.
(2) N,N-Dimethylglycine <=> Sarcosine. N,N-Dimethylglycine + Tetrahydrofolate + Electron-transferring flavoprotein <=> Sarcosine + 5,10-Methylenetetrahydrofolate + Reduced electron-transferring flavoprotein (R01565, EC 1.5.8.4). Catalysed by dimethylglycine dehydrogenase: dmgdh (125905686).
(3) Sarcosine <=> Glycine. Sarcosine + Tetrahydrofolate + Electron-transferring flavoprotein <=> Glycine + 5,10-Methylenetetrahydrofolate + Reduced electron-transferring flavoprotein (R00611, EC 1.5.8.3). Catalysed by sarcosine dehydrogenase: sardh (125905775).

GDP-Man biosynthesis, Man => GDP-Man (module M01015, complete in this genome)
(1) D-Mannose <=> D-Mannose 6-phosphate. ATP + D-Mannose <=> ADP + D-Mannose 6-phosphate (R01326, EC 2.7.1.1). Catalysed by hexokinase: 125881853, 125881861, 125882877, hk2, 125897900.
(2) D-Mannose 6-phosphate <=> D-Mannose 1-phosphate (R01818, EC 5.4.2.8). Catalysed by phosphomannomutase: pmm1 (125879208), pmm2 (125885385).
(3) D-Mannose 1-phosphate <=> GDP-mannose. GTP + D-Mannose 1-phosphate <=> Diphosphate + GDP-mannose (R00885, EC 2.7.7.13). Catalysed by mannose-1-phosphate guanylyltransferase: gmppb (125889804), gmppaa (125899670).

Lactosylceramide biosynthesis (module M00066, complete in this genome)
(1) N-Acylsphingosine <=> Glucosylceramide. UDP-glucose + N-Acylsphingosine <=> UDP + Glucosylceramide (R01497, EC 2.4.1.80). Catalysed by ceramide glucosyltransferase: ugcg (125906313).
(2) Glucosylceramide <=> Lactosylceramide. Glucosylceramide + UDP-alpha-D-galactose <=> Lactosylceramide + UDP (R03354, EC 2.4.1.274). Catalysed by beta-1,4-galactosyltransferase 6: b4galt6 (125895600); beta-1,4-galactosyltransferase 5: b4galt5 (125891080).

Glutathione biosynthesis, glutamate => glutathione (module M00118, complete in this genome)
(1) L-Glutamate <=> gamma-L-Glutamyl-L-cysteine. ATP + L-Glutamate + L-Cysteine <=> ADP + Orthophosphate + gamma-L-Glutamyl-L-cysteine (R00894, EC 6.3.2.2). Catalysed by glutamate---cysteine ligase catalytic subunit: gclc (125903702); glutamate---cysteine ligase regulatory subunit: gclm (125895502).
(2) gamma-L-Glutamyl-L-cysteine <=> Glutathione. ATP + gamma-L-Glutamyl-L-cysteine + Glycine <=> ADP + Orthophosphate + Glutathione (R00497, EC 6.3.2.3). Catalysed by glutathione synthase: 125891572, gss (125891573), 125891574.

Cholecalciferol biosynthesis (module M00103, complete in this genome)
(1) 7-Dehydrocholesterol <=> Vitamin D3. 7-Dehydrocholesterol + hn <=> Vitamin D3 (R03311). Non-enzymatic.
(2) Vitamin D3 <=> Calcidiol. Calcidiol + [Oxidized NADPH---hemoprotein reductase] + H2O <=> Vitamin D3 + [Reduced NADPH---hemoprotein reductase] + Oxygen (R03611, EC 1.14.14.24). Catalysed by vitamin D 25-hydroxylase: cyp2r1 (125901428).
(3) Calcidiol <=> Calcitriol. Calcidiol + 2 Reduced adrenal ferredoxin + 2 H+ + Oxygen <=> Calcitriol + Oxidized adrenal ferredoxin + H2O (R03610, EC 1.14.15.18). Catalysed by calcidiol 1-monooxygenase (25-hydroxyvitamin D3 1alpha-hydroxylase): cyp27b1 (125895893).

Sphingosine degradation (module M00100, complete in this genome)
(1) Sphingosine <=> Sphingosine 1-phosphate. Sphingosine + ATP <=> Sphingosine 1-phosphate + ADP (R01926, EC 2.7.1.91). Catalysed by sphingosine kinase: 125879259, 125886215, sphk2 (125893379).
(2) Sphingosine 1-phosphate <=> Ethanolamine phosphate. Sphingosine 1-phosphate <=> Ethanolamine phosphate + Hexadecenal (R06516, EC 4.1.2.27). Catalysed by sphinganine-1-phosphate aldolase: sgpl1 (125903141).

Glycosphingolipid biosynthesis, lacto-series, LacCer => Lc4Cer (module M00070, complete in this genome)
(1) Lactosylceramide <=> Lc3Cer. UDP-N-acetyl-D-glucosamine + Lactosylceramide <=> UDP + Lc3Cer (R05971, EC 2.4.1.206). Catalysed by beta-1,3-N-acetylglucosaminyltransferase 5: 125895888, b3gnt5b (125902230).
(2) Lc3Cer <=> Lc4Cer. UDP-D-galactose + Lc3Cer <=> UDP + Lc4Cer (R06006, EC 2.4.1.86). Catalysed by beta-1,3-galactosyltransferase 1: 125885143, b3galt1b (125900225); beta-1,3-galactosyltransferase 2: 125895049.

Glycogen degradation, glycogen => glucose-6P (module M00855, complete in this genome)
(1) Starch <=> D-Glucose 1-phosphate. Starch + Orthophosphate <=> Amylose + D-Glucose 1-phosphate (R02111, EC 2.4.1.1). Catalysed by glycogen phosphorylase: 125883891, pygma (125898907), pygl (125900736), pygb (125903008); glycogen debranching enzyme: agla (125902778).
(2) D-Glucose 1-phosphate <=> D-Glucose 6-phosphate (R08639, EC 5.4.2.2). Catalysed by phosphoglucomutase: pgm1, 125902658.

GDP-L-Fuc biosynthesis, GDP-Man => GDP-L-Fuc (module M01016, complete in this genome)
(1) GDP-mannose <=> GDP-4-dehydro-6-deoxy-D-mannose. GDP-mannose <=> GDP-4-dehydro-6-deoxy-D-mannose + H2O (R00888, EC 4.2.1.47). Catalysed by GDPmannose 4,6-dehydratase: gmds (125896330).
(2) GDP-4-dehydro-6-deoxy-D-mannose <=> GDP-L-fucose. GDP-L-fucose + NADP+ <=> GDP-4-dehydro-6-deoxy-D-mannose + NADPH + H+ (R05692, EC 1.1.1.271). Catalysed by GDP-L-fucose synthase: 125880089, 125895527.

GDP-L-Fuc biosynthesis, L-Fuc => GDP-L-Fuc (module M01001, complete in this genome)
(1) L-Fucose <=> L-Fucose 1-phosphate. ATP + L-Fucose <=> ADP + L-Fucose 1-phosphate (R03161, EC 2.7.1.52). Catalysed by fucokinase: 125888022.
(2) L-Fucose 1-phosphate <=> GDP-L-fucose. GTP + L-Fucose 1-phosphate <=> Diphosphate + GDP-L-fucose (R01951, EC 2.7.7.30). Catalysed by fucose-1-phosphate guanylyltransferase: tnni3k (125896121).

Bile acid biosynthesis, cholesterol => cholate/chenodeoxycholate (module M00104, partly present)
(1) Cholesterol <=> 7alpha-Hydroxycholesterol. Cholesterol + Oxygen + [Reduced NADPH---hemoprotein reductase] <=> 7alpha-Hydroxycholesterol + [Oxidized NADPH---hemoprotein reductase] + H2O (R01463, EC 1.14.14.23). Catalysed by cholesterol 7alpha-monooxygenase: cyp7a1 (125902808).
(2) 7alpha-Hydroxycholesterol <=> 7alpha-Hydroxycholest-4-en-3-one. 7alpha-Hydroxycholesterol + NAD+ <=> 7alpha-Hydroxycholest-4-en-3-one + NADH + H+ (R04263, EC 1.1.1.181). Catalysed by cholest-5-ene-3beta,7alpha-diol 3beta-dehydrogenase: hsd3b7 (125879854).
(3) 7alpha-Hydroxycholest-4-en-3-one <=> 4-Cholesten-7alpha,12alpha-diol-3-one. Reaction R04826. No gene is listed for this step.
(4) 4-Cholesten-7alpha,12alpha-diol-3-one <=> 7alpha,12alpha-Dihydroxy-5beta-cholestan-3-one. 7alpha,12alpha-Dihydroxy-5beta-cholestan-3-one + NADP+ <=> 4-Cholesten-7alpha,12alpha-diol-3-one + NADPH + H+ (R04823, EC 1.3.1.3). Catalysed by 3-oxo-5-beta-steroid 4-dehydrogenase: 125883159.
(5) 7alpha,12alpha-Dihydroxy-5beta-cholestan-3-one <=> 3alpha,7alpha,12alpha-Trihydroxy-5beta-cholestane. Reaction R04824 or R04825. No gene is listed for this step.
(6) 3alpha,7alpha,12alpha-Trihydroxy-5beta-cholestane <=> 3alpha,7alpha,12alpha,26-Tetrahydroxy-5beta-cholestane. 3alpha,7alpha,12alpha-Trihydroxy-5beta-cholestane + Oxygen + 2 H+ + 2 Reduced adrenal ferredoxin <=> 3alpha,7alpha,12alpha,26-Tetrahydroxy-5beta-cholestane + H2O + 2 Oxidized adrenal ferredoxin (R04807, EC 1.14.15.15). Catalysed by cholestanetriol 26-monooxygenase: si:ch211-113j14.1 (125884826), si:dkey-91i10.3 (125899310), 125899964.
(7) 3alpha,7alpha,12alpha,26-Tetrahydroxy-5beta-cholestane <=> 3alpha,7alpha,12alpha-Trihydroxy-5beta-cholestan-26-al (R08759, EC 1.14.15.15). Catalysed by cholestanetriol 26-monooxygenase: si:ch211-113j14.1, si:dkey-91i10.3, 125899964.
(8) 3alpha,7alpha,12alpha-Trihydroxy-5beta-cholestan-26-al <=> 3alpha,7alpha,12alpha-Trihydroxy-5beta-cholestanoate. 3alpha,7alpha,12alpha-Trihydroxy-5beta-cholestan-26-al + Oxygen + 2 H+ + 2 Reduced adrenal ferredoxin <=> 3alpha,7alpha,12alpha-Trihydroxy-5beta-cholestanoate + H2O + 2 Oxidized adrenal ferredoxin (R08761, EC 1.14.15.15). Catalysed by cholestanetriol 26-monooxygenase: si:ch211-113j14.1, si:dkey-91i10.3, 125899964.
(9) 3alpha,7alpha,12alpha-Trihydroxy-5beta-cholestanoate <=> (25R)-3alpha,7alpha,12alpha-Trihydroxy-5beta-cholestan-26-oyl-CoA. Reaction R08733. No gene is listed for this step.
(10) (25R)-3alpha,7alpha,12alpha-Trihydroxy-5beta-cholestan-26-oyl-CoA <=> (25S)-3alpha,7alpha,12alpha-Trihydroxy-5beta-cholestan-26-oyl-CoA (R08734, EC 5.1.99.4). Catalysed by alpha-methylacyl-CoA racemase: amacr (125878629).
(11) (25S)-3alpha,7alpha,12alpha-Trihydroxy-5beta-cholestan-26-oyl-CoA <=> (24E)-3alpha,7alpha,12alpha-Trihydroxy-5beta-cholest-24-enoyl-CoA. Reaction R08735. No gene is listed for this step.
(12) (24E)-3alpha,7alpha,12alpha-Trihydroxy-5beta-cholest-24-enoyl-CoA <=> (24R,25R)-3alpha,7alpha,12alpha,24-Tetrahydroxy-5beta-cholestanoyl-CoA. (24R,25R)-3alpha,7alpha,12alpha,24-Tetrahydroxy-5beta-cholestanoyl-CoA <=> (24E)-3alpha,7alpha,12alpha-Trihydroxy-5beta-cholest-24-enoyl-CoA + H2O (R04813, EC 4.2.1.107). Catalysed by (3R)-3-hydroxyacyl-CoA dehydrogenase / 3a,7a,12a-trihydroxy-5b-cholest-24-enoyl-CoA hydratase / enoyl-CoA hydratase 2: hsd17b4.
(13) (24R,25R)-3alpha,7alpha,12alpha,24-Tetrahydroxy-5beta-cholestanoyl-CoA <=> 3alpha,7alpha,12alpha-Trihydroxy-5beta-24-oxocholestanoyl-CoA. (24R,25R)-3alpha,7alpha,12alpha,24-Tetrahydroxy-5beta-cholestanoyl-CoA + NAD+ <=> 3alpha,7alpha,12alpha-Trihydroxy-5beta-24-oxocholestanoyl-CoA + NADH + H+ (R04812, EC 1.1.1.-). Catalysed by (3R)-3-hydroxyacyl-CoA dehydrogenase / 3a,7a,12a-trihydroxy-5b-cholest-24-enoyl-CoA hydratase / enoyl-CoA hydratase 2: hsd17b4.
(14) 3alpha,7alpha,12alpha-Trihydroxy-5beta-24-oxocholestanoyl-CoA <=> Choloyl-CoA. Propanoyl-CoA + Choloyl-CoA <=> CoA + 3alpha,7alpha,12alpha-Trihydroxy-5beta-24-oxocholestanoyl-CoA (R03719, EC 2.3.1.176). Catalysed by sterol carrier protein 2: scp2a.
(15) Choloyl-CoA <=> Cholic acid. Choloyl-CoA + H2O <=> Cholic acid + CoA (R07296, EC 3.1.2.27). Catalysed by bile acid-CoA:amino acid N-acyltransferase: 125897983; acyl-CoA thioesterase 8: acot8 (125886861).
(16) From the product of step 2: 7alpha-Hydroxycholest-4-en-3-one <=> 7alpha-Hydroxy-5beta-cholestan-3-one. 7alpha-Hydroxy-5beta-cholestan-3-one + NADP+ <=> 7alpha-Hydroxycholest-4-en-3-one + NADPH + H+ (R04817, EC 1.3.1.3). Catalysed by 3-oxo-5-beta-steroid 4-dehydrogenase: 125883159.
(17) 7alpha-Hydroxy-5beta-cholestan-3-one <=> 3alpha,7alpha-Dihydroxy-5beta-cholestane. Reaction R04818 or R04819. No gene is listed for this step.
(18) 3alpha,7alpha-Dihydroxy-5beta-cholestane <=> 3alpha,7alpha,26-Trihydroxy-5beta-cholestane. 3alpha,7alpha-Dihydroxy-5beta-cholestane + Oxygen + 2 H+ + 2 Reduced adrenal ferredoxin <=> 3alpha,7alpha,26-Trihydroxy-5beta-cholestane + H2O + 2 Oxidized adrenal ferredoxin (R04806, EC 1.14.15.15). Catalysed by cholestanetriol 26-monooxygenase: si:ch211-113j14.1, si:dkey-91i10.3, 125899964.
(19) 3alpha,7alpha,26-Trihydroxy-5beta-cholestane <=> 3alpha,7alpha-Dihydroxy-5beta-cholestan-26-al (R08758, EC 1.14.15.15). Catalysed by cholestanetriol 26-monooxygenase: si:ch211-113j14.1, si:dkey-91i10.3, 125899964.
(20) 3alpha,7alpha-Dihydroxy-5beta-cholestan-26-al <=> 3alpha,7alpha-Dihydroxy-5beta-cholestanate. 3alpha,7alpha-Dihydroxy-5beta-cholestan-26-al + Oxygen + 2 H+ + 2 Reduced adrenal ferredoxin <=> 3alpha,7alpha-Dihydroxy-5beta-cholestanate + H2O + 2 Oxidized adrenal ferredoxin (R08760, EC 1.14.15.15). Catalysed by cholestanetriol 26-monooxygenase: si:ch211-113j14.1, si:dkey-91i10.3, 125899964.
(21) 3alpha,7alpha-Dihydroxy-5beta-cholestanate <=> (25R)-3alpha,7alpha-Dihydroxy-5beta-cholestanoyl-CoA. Reaction R08738. No gene is listed for this step.
(22) (25R)-3alpha,7alpha-Dihydroxy-5beta-cholestanoyl-CoA <=> (25S)-3alpha,7alpha-Dihydroxy-5beta-cholestanoyl-CoA (R08739, EC 5.1.99.4). Catalysed by alpha-methylacyl-CoA racemase: amacr.
(23) (25S)-3alpha,7alpha-Dihydroxy-5beta-cholestanoyl-CoA <=> (24E)-3alpha,7alpha-Dihydroxy-5beta-cholest-24-enoyl-CoA. Reaction R08740. No gene is listed for this step.
(24) (24E)-3alpha,7alpha-Dihydroxy-5beta-cholest-24-enoyl-CoA <=> (24R,25R)-3alpha,7alpha,24-Trihydroxy-5beta-cholestanoyl-CoA. (24E)-3alpha,7alpha-Dihydroxy-5beta-cholest-24-enoyl-CoA + H2O <=> (24R,25R)-3alpha,7alpha,24-Trihydroxy-5beta-cholestanoyl-CoA (R04809, EC 4.2.1.107). Catalysed by (3R)-3-hydroxyacyl-CoA dehydrogenase / 3a,7a,12a-trihydroxy-5b-cholest-24-enoyl-CoA hydratase / enoyl-CoA hydratase 2: hsd17b4.
(25) (24R,25R)-3alpha,7alpha,24-Trihydroxy-5beta-cholestanoyl-CoA <=> 3alpha,7alpha-Dihydroxy-5beta-24-oxocholestanoyl-CoA. (24R,25R)-3alpha,7alpha,24-Trihydroxy-5beta-cholestanoyl-CoA + NAD+ <=> 3alpha,7alpha-Dihydroxy-5beta-24-oxocholestanoyl-CoA + NADH + H+ (R04810, EC 1.1.1.-). Catalysed by (3R)-3-hydroxyacyl-CoA dehydrogenase / 3a,7a,12a-trihydroxy-5b-cholest-24-enoyl-CoA hydratase / enoyl-CoA hydratase 2: hsd17b4.
(26) 3alpha,7alpha-Dihydroxy-5beta-24-oxocholestanoyl-CoA <=> Chenodeoxycholoyl-CoA. Propanoyl-CoA + Chenodeoxycholoyl-CoA <=> CoA + 3alpha,7alpha-Dihydroxy-5beta-24-oxocholestanoyl-CoA (R04811, EC 2.3.1.176). Catalysed by sterol carrier protein 2: scp2a.
(27) Chenodeoxycholoyl-CoA <=> Chenodeoxycholate. Chenodeoxycholate + CoA <=> Chenodeoxycholoyl-CoA + H2O (R03974, EC 3.1.2.27). Catalysed by bile acid-CoA:amino acid N-acyltransferase: 125897983; acyl-CoA thioesterase 8: acot8.

Photorespiration (module M00532, partly present)
(1) D-Ribulose 1,5-bisphosphate <=> 2-Phosphoglycolate + 3-Phospho-D-glycerate. Reaction R03140. No gene is listed for this step.
(2) 2-Phosphoglycolate <=> Glycolate. 2-Phosphoglycolate + H2O <=> Glycolate + Orthophosphate (R01334, EC 3.1.3.18). Catalysed by phosphoglycolate phosphatase: pgp (125880275).
(3) Glycolate + Oxygen <=> Glyoxylate + Hydrogen peroxide (R00475, EC 1.1.3.15). Catalysed by (S)-2-hydroxy-acid oxidase: hao1 (125878847), hao2 (125900204).
(4) Hydrogen peroxide => Oxygen. 2 Hydrogen peroxide <=> Oxygen + 2 H2O (R00009, EC 1.11.1.6). Catalysed by catalase: cat (125887057).
(5) From the product of step 3: Glyoxylate + L-Glutamate <=> 2-Oxoglutarate + Glycine. Glycine + 2-Oxoglutarate <=> Glyoxylate + L-Glutamate (R00372, EC 2.6.1.44). Catalysed by alanine-glyoxylate transaminase / (R)-3-amino-2-methylpropionate-pyruvate transaminase: 125905648, 125905649; alanine-glyoxylate transaminase / serine-glyoxylate transaminase / serine-pyruvate transaminase: agxta (125896313), agxtb (125902464).
* Alternative to step 5: Glyoxylate <=> Glycine. L-Alanine + Glyoxylate <=> Pyruvate + Glycine (R00369, EC 2.6.1.44). Catalysed by alanine-glyoxylate transaminase / (R)-3-amino-2-methylpropionate-pyruvate transaminase: 125905648, 125905649; alanine-glyoxylate transaminase / serine-glyoxylate transaminase / serine-pyruvate transaminase: agxta, agxtb.
(6) Glycine <=> L-Serine. Reaction R00945 (shmt1, 125891958, shmt2), as in step 1 of module M00141.
(7) L-Serine + Glyoxylate <=> Hydroxypyruvate + Glycine (R00588, EC 2.6.1.45). Catalysed by alanine-glyoxylate transaminase / serine-glyoxylate transaminase / serine-pyruvate transaminase: agxta, agxtb.
(8) Hydroxypyruvate <=> D-Glycerate. D-Glycerate + NAD+ <=> Hydroxypyruvate + NADH + H+ (R01388, EC 1.1.1.81). Catalysed by glyoxylate/hydroxypyruvate reductase: grhprb (125886468), grhpra (125894835). Alternatively: D-Glycerate + NADP+ <=> Hydroxypyruvate + NADPH + H+ (R01392, EC 1.1.1.79, 1.1.1.81). Catalysed by glyoxylate/hydroxypyruvate reductase: grhprb, grhpra.
(9) D-Glycerate <=> 3-Phospho-D-glycerate. Reaction R01514. No gene is listed for this step.
(10) From the product of step 7: Glycine <=> Ammonia. Reaction R01221 (gldc, dldh, amt, 125887224, gcshb), as in step 4 of module M00621.

Tetrahydrofolate biosynthesis, GTP => THF (module M00126, partly present)
(1) GTP <=> Formamidopyrimidine nucleoside triphosphate. Reaction R00428 (gch2, gch1, 125895779), as in step 1 of module M00842.
(2) Formamidopyrimidine nucleoside triphosphate <=> 2,5-Diaminopyrimidine nucleoside triphosphate. Reaction R05046 (gch2, gch1, 125895779), as in step 2 of module M00842.
(3) 2,5-Diaminopyrimidine nucleoside triphosphate <=> 2,5-Diamino-6-(5'-triphosphoryl-3',4'-trihydroxy-2'-oxopentyl)-amino-4-oxopyrimidine. Reaction R05048 (gch2, gch1, 125895779), as in step 3 of module M00842.
(4) 2,5-Diamino-6-(5'-triphosphoryl-3',4'-trihydroxy-2'-oxopentyl)-amino-4-oxopyrimidine <=> 7,8-Dihydroneopterin 3'-triphosphate. Reaction R04639 (gch2, gch1, 125895779), as in step 4 of module M00842.
